dimethyl sulfide biosynthesis from methionine in an organism or community that the file does not name
Subsystem of filtered-Reactions.tbl (DriesClose/Validation-PaRMMoSaHN), a genome-scale metabolic model of an organism or community that the file does not name. It holds 4 reactions and 2 genes.

1. L-methionine methanethiol-lyase (deaminating;2-oxobutanoate-forming) (rxn00456_c0), EC 4.4.1.11
   H2O + L-Methionine => NH3 + MTTL + 2-Oxobutyrate  (cytosol)
   Genes: BPNJPA_09045 or BPNJPA_14750

2. Selenomethionine methanethiol-lyase (deaminating) (rxn03263_c0), EC 4.4.1.11
   H2O + Selenomethionine <=> NH3 + 2-Oxobutyrate + Methaneselenol  (cytosol)
   Genes: BPNJPA_09045 or BPNJPA_14750

3. L-methionine methanethiol-lyase (rxn14359_c0), EC 4.4.1.11
   L-Methionine <=> MTTL + 2-Aminobut-2-enoate  (cytosol)
   Genes: BPNJPA_09045 or BPNJPA_14750

4. 2-Aminobut-2-enoate aminohydrolase (spontaneous) (rxn14167_c0), EC 4.4.1.2
   H2O + 2-Aminobut-2-enoate => NH3 + 2-Oxobutyrate  (cytosol)
   Genes: BPNJPA_09045 or BPNJPA_14750

Genes: BPNJPA_09045, BPNJPA_14750